R_gnavus (DriesClose/Validation-PaRMMoSaHN), a genome-scale metabolic model of an organism or community that the file does not name: subsystems with one or two reactions (part 2 of 4)

- ATP + L-Aspartate <=> ADP + 4-Phospho-L-aspartate in the cytosol. ATP:L-aspartate 4-phosphotransferase (EC 2.7.2.4), encoded by BPNJPA_10380.
- Phosphate + NADP + L-Aspartate4-semialdehyde <=> H+ + NADPH + 4-Phospho-L-aspartate in the cytosol. L-Aspartate-4-semialdehyde:NADP+ oxidoreductase (phosphorylating) (EC 1.2.1.11), encoded by BPNJPA_05035.
Subsystem: PWY-6559-2

- NH3 + ATP + L-Aspartate => PPi + 2 H+ + AMP + L-Asparagine in the cytosol. L-Aspartate:ammonia ligase (AMP-forming) (EC 6.3.5.4), encoded by BPNJPA_04135 or BPNJPA_04170 or BPNJPA_05715.
- H2O + ATP + L-Glutamine + L-Aspartate => PPi + 2 H+ + L-Glutamate + AMP + L-Asparagine in the cytosol. L-aspartate:L-glutamine amido-ligase (AMP-forming) (EC 6.3.5.4), encoded by BPNJPA_04135 or BPNJPA_05715.
Subsystem: L-asparagine biosynthesis I

- NH3 + ATP + L-Aspartate => PPi + 2 H+ + AMP + L-Asparagine in the cytosol. L-Aspartate:ammonia ligase (AMP-forming) (EC 6.3.5.4), encoded by BPNJPA_04135 or BPNJPA_04170 or BPNJPA_05715.
Subsystem: L-asparagine biosynthesis II

- H2O + L-Asparagine => NH3 + L-Aspartate in the cytosol. L-Asparagine amidohydrolase (EC 3.5.1.1), encoded by BPNJPA_13345.
Subsystem: L-asparagine degradation I

- H2O + L-Asparagine => NH3 + L-Aspartate in the cytosol. L-Asparagine amidohydrolase (EC 3.5.1.1), encoded by BPNJPA_13345.
Subsystem: PWY-8402

- H+ + L-Aspartate => CO2 + beta-Alanine in the cytosol. L-aspartate 1-carboxy-lyase (beta-alanine-forming) (EC 4.1.1.11), encoded by BPNJPA_13025.
- H+ + L-Cysteate => CO2 + Taurine in the cytosol. 3-Sulfo-L-alanine carboxy-lyase (taurine-forming) (EC 4.1.1.29), encoded by BPNJPA_13175.
Subsystem: L-glutamate degradation IX (via 4-aminobutanoate)

- H+ + L-Aspartate => CO2 + beta-Alanine in the cytosol. L-aspartate 1-carboxy-lyase (beta-alanine-forming) (EC 4.1.1.11), encoded by BPNJPA_13025.
Subsystem: beta-alanine biosynthesis III

- Phosphate + APS => ADP + Sulfate in the cytosol. ADP:sulfate adenylyltransferase (EC 2.7.7.5), encoded by BPNJPA_11885.
Subsystem: sulfite oxidation II

- ATP + Riboflavin => H+ + ADP + FMN in the cytosol. ATP:riboflavin 5'-phosphotransferase (EC 2.7.1.26), encoded by BPNJPA_06500.
Subsystem: 5,6-dimethylbenzimidazole biosynthesis I (aerobic)

- ATP + Riboflavin => H+ + ADP + FMN in the cytosol. ATP:riboflavin 5'-phosphotransferase (EC 2.7.1.26), encoded by BPNJPA_06500.
Subsystem: roseoflavin biosynthesis

- H2O + L-Arginine => NH3 + Citrulline in the cytosol. L-Arginine iminohydrolase (EC 3.5.3.6), no gene assigned.
Subsystem: PWY4

- H+ + L-Arginine => CO2 + Agmatine in the cytosol. L-arginine carboxy-lyase (agmatine-forming) (EC 4.1.1.19), encoded by BPNJPA_14590 or BPNJPA_15285.
Subsystem: L-arginine degradation IV (arginine decarboxylase/agmatine deiminase pathway)

- H+ + L-Arginine => CO2 + Agmatine in the cytosol. L-arginine carboxy-lyase (agmatine-forming) (EC 4.1.1.19), encoded by BPNJPA_14590 or BPNJPA_15285.
Subsystem: arginine dependent acid resistance

- H+ + L-Arginine => CO2 + Agmatine in the cytosol. L-arginine carboxy-lyase (agmatine-forming) (EC 4.1.1.19), encoded by BPNJPA_14590 or BPNJPA_15285.
- H2O + Agmatine => Urea + Putrescine in the cytosol. Agmatine amidinohydrolase (EC 3.5.3.11), encoded by BPNJPA_14580.
Subsystem: L-arginine degradation III (arginine decarboxylase/agmatinase pathway)

- H+ + L-Arginine => CO2 + Agmatine in the cytosol. L-arginine carboxy-lyase (agmatine-forming) (EC 4.1.1.19), encoded by BPNJPA_14590 or BPNJPA_15285.
- H2O + Agmatine => Urea + Putrescine in the cytosol. Agmatine amidinohydrolase (EC 3.5.3.11), encoded by BPNJPA_14580.
Subsystem: putrescine biosynthesis I

- H+ + L-Arginine => CO2 + Agmatine in the cytosol. L-arginine carboxy-lyase (agmatine-forming) (EC 4.1.1.19), encoded by BPNJPA_14590 or BPNJPA_15285.
Subsystem: putrescine biosynthesis II

- Acetyl-CoA + L-Serine => CoA + O-Acetyl-L-serine in the cytosol. acetyl-CoA:L-serine O-acetyltransferase (EC 2.3.1.30), encoded by BPNJPA_09445.
Subsystem: D-cycloserine biosynthesis

- Acetyl-CoA + L-Serine => CoA + O-Acetyl-L-serine in the cytosol. acetyl-CoA:L-serine O-acetyltransferase (EC 2.3.1.30), encoded by BPNJPA_09445.
- Oxalyl-CoA + L-2,3-Diaminopropionate => H+ + CoA + N3-Oxalyl-L-2,3-diaminopropanoate in the cytosol. Oxalyl-CoA:L-2,3-diaminopropanoate N3-oxalyltransferase (EC 2.3.1.58), encoded by BPNJPA_09560.
Subsystem: N-3-oxalyl-L-2,3-diaminopropanoate biosynthesis

- L-Serine <=> D-Serine in the cytosol. serine racemase (EC 5.1.1.10, 5.1.1.18), encoded by BPNJPA_09070.
Subsystem: vancomycin resistance II

- L-Serine <=> D-Serine in the cytosol. serine racemase (EC 5.1.1.10, 5.1.1.18), encoded by BPNJPA_09070.
Subsystem: PWY-8140

- H2O2 + Methanol => 2 H2O + Formaldehyde in the cytosol. methanol:hydrogen-peroxide oxidoreductase (EC 1.11.1.6, 1.11.1.21), encoded by BPNJPA_04555 or BPNJPA_04560.
Subsystem: betanidin degradation

- H2O2 + Methanol => 2 H2O + Formaldehyde in the cytosol. methanol:hydrogen-peroxide oxidoreductase (EC 1.11.1.6, 1.11.1.21), encoded by BPNJPA_04555 or BPNJPA_04560.
Subsystem: matairesinol biosynthesis

- H2O2 + Methanol => 2 H2O + Formaldehyde in the cytosol. methanol:hydrogen-peroxide oxidoreductase (EC 1.11.1.6, 1.11.1.21), encoded by BPNJPA_04555 or BPNJPA_04560.
Subsystem: sesamin biosynthesis

- H2O2 + Methanol => 2 H2O + Formaldehyde in the cytosol. methanol:hydrogen-peroxide oxidoreductase (EC 1.11.1.6, 1.11.1.21), encoded by BPNJPA_04555 or BPNJPA_04560.
Subsystem: justicidin B biosynthesis

- H2O2 + Methanol => 2 H2O + Formaldehyde in the cytosol. methanol:hydrogen-peroxide oxidoreductase (EC 1.11.1.6, 1.11.1.21), encoded by BPNJPA_04555 or BPNJPA_04560.
Subsystem: baicalein degradation (hydrogen peroxide detoxification)

- H2O2 + Methanol => 2 H2O + Formaldehyde in the cytosol. methanol:hydrogen-peroxide oxidoreductase (EC 1.11.1.6, 1.11.1.21), encoded by BPNJPA_04555 or BPNJPA_04560.
Subsystem: xanthommatin biosynthesis

- 2 H+ + 2 Ascorbate radical => L-Ascorbate + Dehydroascorbate in the cytosol. rxn02280 (EC 1.11.1.11), no gene assigned.
- H2O2 + L-Ascorbate => 2 H2O + Dehydroascorbate in the cytosol. L-Ascorbate:hydrogen-peroxide oxidoreductase (EC 1.11.1.11), no gene assigned.
Subsystem: ascorbate glutathione cycle

- 2 H+ + 2 Ascorbate radical => L-Ascorbate + Dehydroascorbate in the cytosol. rxn02280 (EC 1.11.1.11), no gene assigned.
- H2O2 + L-Ascorbate => 2 H2O + Dehydroascorbate in the cytosol. L-Ascorbate:hydrogen-peroxide oxidoreductase (EC 1.11.1.11), no gene assigned.
Subsystem: ascorbate recycling (cytosolic)

- 2 H+ + 2 Ascorbate radical => L-Ascorbate + Dehydroascorbate in the cytosol. rxn02280 (EC 1.11.1.11), no gene assigned.
- H2O2 + L-Ascorbate => 2 H2O + Dehydroascorbate in the cytosol. L-Ascorbate:hydrogen-peroxide oxidoreductase (EC 1.11.1.11), no gene assigned.
Subsystem: L-ascorbate degradation III

- Ornithine <=> D-Ornithine in the cytosol. ornithine racemase (EC 5.1.1.10, 5.1.1.12), encoded by BPNJPA_09070.
Subsystem: staphyloferrin A biosynthesis

- 2-Oxoglutarate + L-Tryptophan <=> L-Glutamate + Indolepyruvate in the cytosol. L-Tryptophan:2-oxoglutarate aminotransferase (EC 2.6.1.1, 2.6.1.57, 2.6.1.27), encoded by BPNJPA_14310.
- 2-Oxoglutarate + 5-Hydroxy-L-tryptophan <=> L-Glutamate + 5-Hydroxyindolepyruvate in the cytosol. 5-Hydroxy-L-tryptophan:2-oxoglutarate aminotransferase (EC 2.6.1.1, 2.6.1.57, 2.6.1.27), encoded by BPNJPA_14310.
Subsystem: L-tryptophan degradation VIII (to tryptophol)

- 2-Oxoglutarate + L-Tryptophan <=> L-Glutamate + Indolepyruvate in the cytosol. L-Tryptophan:2-oxoglutarate aminotransferase (EC 2.6.1.1, 2.6.1.57, 2.6.1.27), encoded by BPNJPA_14310.
- 2-Oxoglutarate + 5-Hydroxy-L-tryptophan <=> L-Glutamate + 5-Hydroxyindolepyruvate in the cytosol. 5-Hydroxy-L-tryptophan:2-oxoglutarate aminotransferase (EC 2.6.1.1, 2.6.1.57, 2.6.1.27), encoded by BPNJPA_14310.
Subsystem: L-tyrosine degradation II

- 2-Oxoglutarate + L-Tryptophan <=> L-Glutamate + Indolepyruvate in the cytosol. L-Tryptophan:2-oxoglutarate aminotransferase (EC 2.6.1.1, 2.6.1.57, 2.6.1.27), encoded by BPNJPA_14310.
- 2-Oxoglutarate + 5-Hydroxy-L-tryptophan <=> L-Glutamate + 5-Hydroxyindolepyruvate in the cytosol. 5-Hydroxy-L-tryptophan:2-oxoglutarate aminotransferase (EC 2.6.1.1, 2.6.1.57, 2.6.1.27), encoded by BPNJPA_14310.
Subsystem: 4-hydroxyphenylpyruvate biosynthesis

- 2-Oxoglutarate + L-Tryptophan <=> L-Glutamate + Indolepyruvate in the cytosol. L-Tryptophan:2-oxoglutarate aminotransferase (EC 2.6.1.1, 2.6.1.57, 2.6.1.27), encoded by BPNJPA_14310.
- 2-Oxoglutarate + 5-Hydroxy-L-tryptophan <=> L-Glutamate + 5-Hydroxyindolepyruvate in the cytosol. 5-Hydroxy-L-tryptophan:2-oxoglutarate aminotransferase (EC 2.6.1.1, 2.6.1.57, 2.6.1.27), encoded by BPNJPA_14310.
Subsystem: atromentin biosynthesis

- 2-Oxoglutarate + L-Tryptophan <=> L-Glutamate + Indolepyruvate in the cytosol. L-Tryptophan:2-oxoglutarate aminotransferase (EC 2.6.1.1, 2.6.1.57, 2.6.1.27), encoded by BPNJPA_14310.
- 2-Oxoglutarate + 5-Hydroxy-L-tryptophan <=> L-Glutamate + 5-Hydroxyindolepyruvate in the cytosol. 5-Hydroxy-L-tryptophan:2-oxoglutarate aminotransferase (EC 2.6.1.1, 2.6.1.57, 2.6.1.27), encoded by BPNJPA_14310.
Subsystem: indole-3-acetate biosynthesis VI (bacteria)

- 2-Oxoglutarate + L-Tryptophan <=> L-Glutamate + Indolepyruvate in the cytosol. L-Tryptophan:2-oxoglutarate aminotransferase (EC 2.6.1.1, 2.6.1.57, 2.6.1.27), encoded by BPNJPA_14310.
- 2-Oxoglutarate + 5-Hydroxy-L-tryptophan <=> L-Glutamate + 5-Hydroxyindolepyruvate in the cytosol. 5-Hydroxy-L-tryptophan:2-oxoglutarate aminotransferase (EC 2.6.1.1, 2.6.1.57, 2.6.1.27), encoded by BPNJPA_14310.
Subsystem: L-tyrosine degradation I

- H+ + L-Tryptophan => CO2 + Tryptamine in the cytosol. L-Tryptophan decarboxy-lyase (EC 4.1.1.105), encoded by BPNJPA_01635.
Subsystem: secologanin and strictosidine biosynthesis

- H+ + L-Tryptophan => CO2 + Tryptamine in the cytosol. L-Tryptophan decarboxy-lyase (EC 4.1.1.105), encoded by BPNJPA_01635.
Subsystem: hydroxycinnamic acid serotonin amides biosynthesis

- H+ + L-Tryptophan => CO2 + Tryptamine in the cytosol. L-Tryptophan decarboxy-lyase (EC 4.1.1.105), encoded by BPNJPA_01635.
Subsystem: beta-carboline biosynthesis

- H+ + L-Tryptophan => CO2 + Tryptamine in the cytosol. L-Tryptophan decarboxy-lyase (EC 4.1.1.105), encoded by BPNJPA_01635.
Subsystem: psilocybin biosynthesis

- 2-Oxoglutarate + L-Phenylalanine <=> L-Glutamate + Phenylpyruvate in the cytosol. L-Phenylalanine:2-oxoglutarate aminotransferase (EC 2.6.1.1, 2.6.1.57, 2.6.1.27), encoded by BPNJPA_09290 or BPNJPA_14310.
Subsystem: L-homophenylalanine biosynthesis

- NAD + L-Lactate <=> H+ + Pyruvate + NADH in the cytosol. (S)-Lactate:NAD+ oxidoreductase (EC 1.1.1.27), encoded by BPNJPA_02270.
- NAD + 3-Mercaptolactate <=> H+ + NADH + Mercaptopyruvate in the cytosol. 3-Mercaptolactate:NAD+ oxidoreductase (EC 1.1.1.27), encoded by BPNJPA_02270.
Subsystem: pyruvate fermentation to lactate

- NAD + D-Lactate <=> H+ + Pyruvate + NADH in the cytosol. (R)-Lactate:NAD+ oxidoreductase (EC 1.1.1.28), encoded by BPNJPA_10675.
Subsystem: vancomycin resistance I

- NAD + D-Lactate <=> H+ + Pyruvate + NADH in the cytosol. (R)-Lactate:NAD+ oxidoreductase (EC 1.1.1.28), encoded by BPNJPA_10675.
Subsystem: PWY-8274

- H+ + L-Tyrosine => CO2 + Tyramine in the cytosol. L-tyrosine carboxy-lyase (tyramine-forming) (EC 4.1.1.28, 4.1.1.25), encoded by BPNJPA_01635.
- H+ + L-Dopa => CO2 + Dopamine in the cytosol. 3,4-Dihydroxy-L-phenylalanine carboxy-lyase (EC 4.1.1.28, 4.1.1.25), encoded by BPNJPA_01635.
Subsystem: methanofuran biosynthesis

- H+ + L-Tyrosine => CO2 + Tyramine in the cytosol. L-tyrosine carboxy-lyase (tyramine-forming) (EC 4.1.1.28, 4.1.1.25), encoded by BPNJPA_01635.
- H+ + L-Dopa => CO2 + Dopamine in the cytosol. 3,4-Dihydroxy-L-phenylalanine carboxy-lyase (EC 4.1.1.28, 4.1.1.25), encoded by BPNJPA_01635.
Subsystem: hydroxycinnamic acid tyramine amides biosynthesis

- H+ + L-Tyrosine => CO2 + Tyramine in the cytosol. L-tyrosine carboxy-lyase (tyramine-forming) (EC 4.1.1.28, 4.1.1.25), encoded by BPNJPA_01635.
- H+ + L-Dopa => CO2 + Dopamine in the cytosol. 3,4-Dihydroxy-L-phenylalanine carboxy-lyase (EC 4.1.1.28, 4.1.1.25), encoded by BPNJPA_01635.
Subsystem: (S)-reticuline biosynthesis II

- H+ + L-Tyrosine => CO2 + Tyramine in the cytosol. L-tyrosine carboxy-lyase (tyramine-forming) (EC 4.1.1.28, 4.1.1.25), encoded by BPNJPA_01635.
- H+ + L-Dopa => CO2 + Dopamine in the cytosol. 3,4-Dihydroxy-L-phenylalanine carboxy-lyase (EC 4.1.1.28, 4.1.1.25), encoded by BPNJPA_01635.
Subsystem: octopamine biosynthesis

- H+ + L-Tyrosine => CO2 + Tyramine in the cytosol. L-tyrosine carboxy-lyase (tyramine-forming) (EC 4.1.1.28, 4.1.1.25), encoded by BPNJPA_01635.
- H+ + L-Dopa => CO2 + Dopamine in the cytosol. 3,4-Dihydroxy-L-phenylalanine carboxy-lyase (EC 4.1.1.28, 4.1.1.25), encoded by BPNJPA_01635.
Subsystem: Amaryllidacea alkaloids biosynthesis

- ATP + H2CO3 + Acetyl-CoA => Phosphate + H+ + ADP + Malonyl-CoA in the cytosol. Acetyl-CoA:carbon-dioxide ligase (ADP-forming) (EC 6.4.1.2), encoded by BPNJPA_01085 or BPNJPA_07110.
Subsystem: jadomycin biosynthesis

- L-Threonine => Acetaldehyde + Glycine in the cytosol. L-threonine acetaldehyde-lyase (glycine-forming) (EC 4.1.2.48, 4.1.2.5), encoded by BPNJPA_04865.
- L-Allothreonine <=> Acetaldehyde + Glycine in the cytosol. L-Allothreonine acetaldehyde-lyase (EC 4.1.2.48, 4.1.2.5), encoded by BPNJPA_04865.
Subsystem: glycine biosynthesis IV

- H2O + D-Glucosamine phosphate => NH3 + D-fructose-6-phosphate in the cytosol. D-glucosamine-6-phosphate aminohydrolase (ketol isomerizing) (EC 3.5.99.6, 5.3.1.10), encoded by BPNJPA_03075.
- H2O + D-Glucosamine phosphate => NH3 + 6-O-phosphonato-beta-D-fructofuranose in the cytosol. D-glucosamine-6-phosphate aminohydrolase (ketol isomerizing) (EC 3.5.99.6, 5.3.1.10), encoded by BPNJPA_03075.
Subsystem: chitin degradation I (archaea)

- ATP + H2CO3 + Urea => Phosphate + H+ + ADP + Allophanate in the cytosol. Urea:carbon-dioxide ligase (ADP-forming) (EC 6.3.4.6, 3.5.1.45), encoded by BPNJPA_10590.
- H2O + CO2 + ATP + Urea => Phosphate + 2 H+ + ADP + Allophanate in the cytosol. Urea carboxylase (EC 6.3.4.6, 3.5.1.45), encoded by BPNJPA_10590.
Subsystem: urea degradation I

- H2O + L-Cysteine => H+ + Pyruvate + NH3 + H2S in the cytosol. L-Cysteine hydrogen-sulfide-lyase (deaminating; pyruvate-forming) (EC 4.4.1.1, 4.2.1.15), encoded by BPNJPA_09045 or BPNJPA_14750.
Subsystem: L-cysteine degradation II

- H+ + NADH + Glycerone-phosphate => NAD + Glycerol-3-phosphate in the cytosol. sn-Glycerol-3-phosphate:NAD+ 2-oxidoreductase (EC 1.1.1.8), encoded by BPNJPA_08520.
- H+ + NADPH + Glycerone-phosphate => NADP + Glycerol-3-phosphate in the cytosol. sn-Glycerol-3-phosphate:NADP+ 2-oxidoreductase (EC 1.1.1.94), encoded by BPNJPA_08520.
Subsystem: CDP-diacylglycerol biosynthesis II

- H+ + NADH + Glycerone-phosphate => NAD + Glycerol-3-phosphate in the cytosol. sn-Glycerol-3-phosphate:NAD+ 2-oxidoreductase (EC 1.1.1.8), encoded by BPNJPA_08520.
- H+ + NADPH + Glycerone-phosphate => NADP + Glycerol-3-phosphate in the cytosol. sn-Glycerol-3-phosphate:NADP+ 2-oxidoreductase (EC 1.1.1.94), encoded by BPNJPA_08520.
Subsystem: CDP-diacylglycerol biosynthesis I

- H+ + NADH + Glycerone-phosphate => NAD + Glycerol-3-phosphate in the cytosol. sn-Glycerol-3-phosphate:NAD+ 2-oxidoreductase (EC 1.1.1.8), encoded by BPNJPA_08520.
- H+ + NADPH + Glycerone-phosphate => NADP + Glycerol-3-phosphate in the cytosol. sn-Glycerol-3-phosphate:NADP+ 2-oxidoreductase (EC 1.1.1.94), encoded by BPNJPA_08520.
Subsystem: CDP-diacylglycerol biosynthesis III

- H+ + NADH + Glycerone-phosphate => NAD + Glycerol-3-phosphate in the cytosol. sn-Glycerol-3-phosphate:NAD+ 2-oxidoreductase (EC 1.1.1.8), encoded by BPNJPA_08520.
Subsystem: glycerol-3-phosphate shuttle

- H+ + NADH + Glycerone-phosphate => NAD + Glycerol-3-phosphate in the cytosol. sn-Glycerol-3-phosphate:NAD+ 2-oxidoreductase (EC 1.1.1.8), encoded by BPNJPA_08520.
Subsystem: phosphatidate biosynthesis (yeast)

- ATP + Glycerol => H+ + ADP + Glycerol-3-phosphate in the cytosol. ATP:glycerol 3-phosphotransferase (EC 2.7.1.30), encoded by BPNJPA_04485 or BPNJPA_12315 or BPNJPA_13585.
Subsystem: glycerol degradation I

- 2-Oxoglutarate + L-Cysteine <=> L-Glutamate + Mercaptopyruvate in the cytosol. L-Cysteine:2-oxoglutarate aminotransferase (EC 2.6.1.1), encoded by BPNJPA_14310.
Subsystem: L-cysteine degradation III

- O-Acetyl-L-serine + H2S => Acetate + L-Cysteine in the cytosol. O3-acetyl-L-serine:hydrogen-sulfide 2-amino-2-carboxyethyltransferase (EC 2.5.1.47), encoded by BPNJPA_09560.
Subsystem: L-cysteine biosynthesis VIII (Thermococcus kodakarensis)

- H2O + Cys-Gly => Glycine + L-Cysteine in the cytosol. L-cysteinylglycine dipeptidase (EC 3.4.13.18), encoded by BPNJPA_02660 or BPNJPA_08265.
- H2O + R-S-Cysteinylglycine <=> H+ + Glycine + R-S-Alanine in the cytosol. rxn12003 (EC 3.4.11.1, 3.4.1.1), encoded by BPNJPA_02660.
Subsystem: PWY3

- 2 H+ + NADH + beta-Alanine <=> H2O + NAD + 3-Aminopropanal in the cytosol. 3-aminopropanal:NAD+ oxidoreductase (EC 1.2.1.3, 1.1.1.70), encoded by BPNJPA_14555.
- H2O + NAD + 4-Aminobutanal => 2 H+ + NADH + GABA in the cytosol. 4-aminobutanal:NAD+ 1-oxidoreductase (EC 1.2.1.3, 1.1.1.70), encoded by BPNJPA_14555.
Subsystem: putrescine degradation IV

- 2 H+ + NADH + beta-Alanine <=> H2O + NAD + 3-Aminopropanal in the cytosol. 3-aminopropanal:NAD+ oxidoreductase (EC 1.2.1.3, 1.1.1.70), encoded by BPNJPA_14555.
- H2O + NAD + 4-Aminobutanal => 2 H+ + NADH + GABA in the cytosol. 4-aminobutanal:NAD+ 1-oxidoreductase (EC 1.2.1.3, 1.1.1.70), encoded by BPNJPA_14555.
Subsystem: putrescine degradation V

- L-Alanine + 3-Oxopropanoate <=> Pyruvate + beta-Alanine in the cytosol. L-Alanine:3-oxopropanoate aminotransferase (EC 2.6.1.18), encoded by BPNJPA_09905.
- L-Alanine + 3-Oxo-2-methylpropanoate <=> Pyruvate + L-3-Amino-isobutyrate in the cytosol. L-Alanine:3-oxopropanoate aminotransferase (EC 2.6.1.18), encoded by BPNJPA_09905.
Subsystem: beta-alanine degradation II

- 2-Oxoglutarate + beta-Alanine <=> L-Glutamate + 3-Oxopropanoate in the cytosol. beta-alanine:2-oxoglutarate aminotransferase (EC 2.6.1.120), encoded by BPNJPA_09905.
Subsystem: beta-alanine degradation I

- 2-Oxoglutarate + beta-Alanine <=> L-Glutamate + 3-Oxopropanoate in the cytosol. beta-alanine:2-oxoglutarate aminotransferase (EC 2.6.1.120), encoded by BPNJPA_09905.
Subsystem: nicotine degradation I (pyridine pathway)

- 2-Oxoglutarate + beta-Alanine <=> L-Glutamate + 3-Oxopropanoate in the cytosol. beta-alanine:2-oxoglutarate aminotransferase (EC 2.6.1.120), encoded by BPNJPA_09905.
Subsystem: 4-aminobutanoate degradation I

- 2-Oxoglutarate + beta-Alanine <=> L-Glutamate + 3-Oxopropanoate in the cytosol. beta-alanine:2-oxoglutarate aminotransferase (EC 2.6.1.120), encoded by BPNJPA_09905.
Subsystem: 4-aminobutanoate degradation III

- 2-Oxoglutarate + beta-Alanine <=> L-Glutamate + 3-Oxopropanoate in the cytosol. beta-alanine:2-oxoglutarate aminotransferase (EC 2.6.1.120), encoded by BPNJPA_09905.
Subsystem: 4-aminobutanoate degradation II

- 2-Oxoglutarate + beta-Alanine <=> L-Glutamate + 3-Oxopropanoate in the cytosol. beta-alanine:2-oxoglutarate aminotransferase (EC 2.6.1.120), encoded by BPNJPA_09905.
- H+ + NADPH + 3-Oxopropanoate => NADP + Hydracrylic acid in the cytosol. 3-hydroxypropionate:NADP+ oxidoreductase (EC 1.1.1.298), encoded by BPNJPA_00800 or BPNJPA_12475.
Subsystem: PWY-8120

- Pyruvate + D-methylmalonyl-CoA <=> Oxaloacetate + Propionyl-CoA in the cytosol. (S)-2-Methyl-3-oxopropanoyl-CoA:pyruvate carboxyltransferase (EC 2.1.3.1), encoded by BPNJPA_07130.
Subsystem: pyruvate fermentation to propanoate I

- H2O + Oxaloacetate + Propionyl-CoA => H+ + CoA + 2-Methylcitrate in the cytosol. propanoyl-CoA:oxaloacetate C-propanoyltransferase (thioester-hydrolysing, 1-carboxyethyl-forming) (EC 2.3.3.5, 4.1.3.31), encoded by BPNJPA_03375.
Subsystem: 2-methylcitrate cycle I

- H2O + Oxaloacetate + Propionyl-CoA => H+ + CoA + 2-Methylcitrate in the cytosol. propanoyl-CoA:oxaloacetate C-propanoyltransferase (thioester-hydrolysing, 1-carboxyethyl-forming) (EC 2.3.3.5, 4.1.3.31), encoded by BPNJPA_03375.
Subsystem: 2-methylcitrate cycle II

- H2O + Glycine + 5-10-Methylenetetrahydrofolate <=> L-Serine + Tetrahydrofolate in the cytosol. 5,10-Methylenetetrahydrofolate:glycine hydroxymethyltransferase (EC 2.1.2.1), encoded by BPNJPA_09580.
- L-Serine + H4MPT => H2O + Glycine + 5,10-Methylenetetrahydromethanopterin in the cytosol. 5,10-methylenetetrahydromethanopterin:glycine hydroxymethyltransferase (EC 2.1.2.1), encoded by BPNJPA_09580. Closed in the default model.
Subsystem: glycine biosynthesis I

- PRPP + Uracil => PPi + H+ + UMP in the cytosol. UMP:diphosphate phospho-alpha-D-ribosyltransferase (EC 2.4.2.9), encoded by BPNJPA_03545.
Subsystem: pyrimidine nucleobases salvage I

- NH3 + Chorismate => H2O + H+ + Pyruvate + Anthranilate in the cytosol. chorismate pyruvate-lyase (amino-accepting; anthranilate-forming) (EC 4.1.3.27), encoded by BPNJPA_02425 and BPNJPA_02430.
- L-Glutamine + Chorismate => H+ + Pyruvate + L-Glutamate + Anthranilate in the cytosol. Chorismate pyruvate-lyase (amino-accepting) (EC 4.1.3.27), encoded by BPNJPA_02425 and BPNJPA_02430.
Subsystem: acridone alkaloid biosynthesis

- NH3 + Chorismate => H2O + H+ + Pyruvate + Anthranilate in the cytosol. chorismate pyruvate-lyase (amino-accepting; anthranilate-forming) (EC 4.1.3.27), encoded by BPNJPA_02425 and BPNJPA_02430.
- L-Glutamine + Chorismate => H+ + Pyruvate + L-Glutamate + Anthranilate in the cytosol. Chorismate pyruvate-lyase (amino-accepting) (EC 4.1.3.27), encoded by BPNJPA_02425 and BPNJPA_02430.
Subsystem: 4-hydroxy-2(1H)-quinolone biosynthesis

- NAD + Glycerol <=> H+ + NADH + Glycerone in the cytosol. glycerol:NAD+ 2-oxidoreductase (EC 1.1.1.6), encoded by BPNJPA_05270 or BPNJPA_14010.
Subsystem: glycerol degradation V

- NAD + Glycerol <=> H+ + NADH + Glycerone in the cytosol. glycerol:NAD+ 2-oxidoreductase (EC 1.1.1.6), encoded by BPNJPA_05270 or BPNJPA_14010.
Subsystem: glycerol degradation II

- 2-Dehydro-3-deoxy-D-galactonate 6-phosphate <=> Pyruvate + Glyceraldehyde3-phosphate in the cytosol. 2-dehydro-3-deoxy-D-galactonate-6-phosphate D-glyceraldehyde-3-phosphate-lyase (pyruvate-forming) (EC 4.1.2.55, 4.1.2.14), encoded by BPNJPA_12335.
- D-Galactonate => H2O + 2-Dehydro-3-deoxy-D-galactonate in the cytosol. D-Galactonate hydro-lyase (EC 4.2.1.140, 4.2.1.6), encoded by BPNJPA_06200 or BPNJPA_09130.
Subsystem: D-galactonate degradation

- 2-Dehydro-3-deoxy-D-galactonate 6-phosphate <=> Pyruvate + Glyceraldehyde3-phosphate in the cytosol. 2-dehydro-3-deoxy-D-galactonate-6-phosphate D-glyceraldehyde-3-phosphate-lyase (pyruvate-forming) (EC 4.1.2.55, 4.1.2.14), encoded by BPNJPA_12335.
Subsystem: L-glucose degradation

- D-Tagatose 1,6-biphosphate <=> Glycerone-phosphate + Glyceraldehyde3-phosphate in the cytosol. D-tagatose 1,6-bisphosphate D-glyceraldehyde-3-phosphate-lyase (glycerone-phosphate-forming) (EC 4.1.2.40), encoded by BPNJPA_01230 or BPNJPA_12325.
Subsystem: D-tagatose degradation

- H2O + Uridine <=> Uracil + D-Ribose in the cytosol. Uridine ribohydrolase (EC 3.2.2.3), encoded by BPNJPA_09785.
- H2O + Uridine <=> Uracil + beta-D-Ribofuranose in the cytosol. Uridine ribohydrolase (EC 3.2.2.3), encoded by BPNJPA_09785.
Subsystem: pyrimidine ribonucleosides salvage III

- ATP + L-Aspartate + Citrulline => PPi + 2 H+ + AMP + L-Argininosuccinate in the cytosol. L-Citrulline:L-aspartate ligase (AMP-forming) (EC 6.3.4.5), encoded by BPNJPA_09945.
- L-Argininosuccinate <=> L-Arginine + Fumarate in the cytosol. 2-(Nomega-L-arginino)succinate arginine-lyase (fumarate-forming) (EC 4.3.2.1), encoded by BPNJPA_05030.
Subsystem: nitric oxide biosynthesis II (mammals)

- ATP + L-Aspartate + Citrulline => PPi + 2 H+ + AMP + L-Argininosuccinate in the cytosol. L-Citrulline:L-aspartate ligase (AMP-forming) (EC 6.3.4.5), encoded by BPNJPA_09945.
- L-Argininosuccinate <=> L-Arginine + Fumarate in the cytosol. 2-(Nomega-L-arginino)succinate arginine-lyase (fumarate-forming) (EC 4.3.2.1), encoded by BPNJPA_05030.
Subsystem: canavanine biosynthesis

- Isopentenyldiphosphate <=> DMAPP in the cytosol. Isopentenyl-diphosphate delta3-delta2-isomerase (EC 5.3.3.2), no gene assigned.
- Isopentenyl phosphate <=> DMAP in the cytosol. Isopentenyl phosphate isomerase (EC 5.3.3.2), no gene assigned.
Subsystem: mevalonate pathway II (archaea)

- Isopentenyldiphosphate <=> DMAPP in the cytosol. Isopentenyl-diphosphate delta3-delta2-isomerase (EC 5.3.3.2), no gene assigned.
- Isopentenyl phosphate <=> DMAP in the cytosol. Isopentenyl phosphate isomerase (EC 5.3.3.2), no gene assigned.
Subsystem: isoprene biosynthesis II (engineered)

- Isopentenyldiphosphate <=> DMAPP in the cytosol. Isopentenyl-diphosphate delta3-delta2-isomerase (EC 5.3.3.2), no gene assigned.
- Isopentenyl phosphate <=> DMAP in the cytosol. Isopentenyl phosphate isomerase (EC 5.3.3.2), no gene assigned.
Subsystem: mevalonate pathway III (archaea)

- Isopentenyldiphosphate <=> DMAPP in the cytosol. Isopentenyl-diphosphate delta3-delta2-isomerase (EC 5.3.3.2), no gene assigned.
- Isopentenyl phosphate <=> DMAP in the cytosol. Isopentenyl phosphate isomerase (EC 5.3.3.2), no gene assigned.
Subsystem: mevalonate pathway IV (archaea)

- Isopentenyldiphosphate <=> DMAPP in the cytosol. Isopentenyl-diphosphate delta3-delta2-isomerase (EC 5.3.3.2), no gene assigned.
- Isopentenyl phosphate <=> DMAP in the cytosol. Isopentenyl phosphate isomerase (EC 5.3.3.2), no gene assigned.
Subsystem: mevalonate pathway I

- 2-Oxoglutarate + L-Histidine <=> L-Glutamate + Imidazole pyruvate in the cytosol. L-histidine:2-oxoglutarate aminotransferase (EC 2.6.1.38), encoded by BPNJPA_05875.
Subsystem: L-histidine degradation IV

- 2-Oxoglutarate + L-Histidine <=> L-Glutamate + Imidazole pyruvate in the cytosol. L-histidine:2-oxoglutarate aminotransferase (EC 2.6.1.38), encoded by BPNJPA_05875.
Subsystem: imidazole-lactate degradation

- NAD + CoA + Butanal <=> H+ + NADH + Butyryl-CoA in the cytosol. butanal:NAD+ oxidoreductase (CoA-acylating) (EC 1.2.1.57), encoded by BPNJPA_00800 or BPNJPA_12530.
- NADP + CoA + Butanal <=> H+ + NADPH + Butyryl-CoA in the cytosol. butanal:NADP+ oxidoreductase (CoA-acylating) (EC 1.2.1.57), encoded by BPNJPA_00800.
Subsystem: pyruvate fermentation to butanol II (engineered)

- ATP + CoA + Butyrate => PPi + H+ + AMP + Butyryl-CoA in the cytosol. Butanoate:CoA ligase (AMP-forming) (EC 6.2.1.3), no gene assigned.
Subsystem: cannabinoid biosynthesis

- ATP + CoA + Butyrate => PPi + H+ + AMP + Butyryl-CoA in the cytosol. Butanoate:CoA ligase (AMP-forming) (EC 6.2.1.3), no gene assigned.
Subsystem: 2-methyl-branched fatty acid beta-oxidation

- ATP + CoA + Butyrate => PPi + H+ + AMP + Butyryl-CoA in the cytosol. Butanoate:CoA ligase (AMP-forming) (EC 6.2.1.3), no gene assigned.
Subsystem: valproate beta-oxidation

- H2O + Nicotinamide => NH3 + Niacin in the cytosol. Nicotinamide amidohydrolase (EC 3.5.1.19), no gene assigned.
Subsystem: aldoxime degradation

- H2O + NAD + p-Hydroxybenzaldehyde <=> 2 H+ + NADH + 4-Hydroxybenzoate in the cytosol. 4-hydroxybenzaldehyde:NAD+ oxidoreductase (EC 1.2.1.28), no gene assigned.
- H2O + NAD + 3-Hydroxybenzaldehyde <=> 2 H+ + NADH + 3-Hydroxybenzoate in the cytosol. 3-hydroxybenzaldehyde:NAD+ oxidoreductase (EC 1.2.1.28), no gene assigned.
Subsystem: 4-hydroxymandelate degradation

- H2O + NAD + p-Hydroxybenzaldehyde <=> 2 H+ + NADH + 4-Hydroxybenzoate in the cytosol. 4-hydroxybenzaldehyde:NAD+ oxidoreductase (EC 1.2.1.28), no gene assigned.
- H2O + NAD + 3-Hydroxybenzaldehyde <=> 2 H+ + NADH + 3-Hydroxybenzoate in the cytosol. 3-hydroxybenzaldehyde:NAD+ oxidoreductase (EC 1.2.1.28), no gene assigned.
Subsystem: 4-hydroxybenzoate biosynthesis IV (plants)

- NAD + Glycerate <=> H+ + NADH + Hydroxypyruvate in the cytosol. D-Glycerate:NAD+ 2-oxidoreductase (EC 1.1.1.26), encoded by BPNJPA_06635 or BPNJPA_10675.
- NADP + Glycerate <=> H+ + NADPH + Hydroxypyruvate in the cytosol. D-Glycerate:NADP+ 2-oxidoreductase (EC 1.1.1.81), encoded by BPNJPA_06635.
Subsystem: L-serine biosynthesis II

- Carbamoylphosphate + Ornithine => Phosphate + H+ + Citrulline in the cytosol. Carbamoyl-phosphate:L-ornithine carbamoyltransferase (EC 2.1.3.3), encoded by BPNJPA_14180.
Subsystem: L-citrulline degradation

- H2O + 5-Methylthioadenosine <=> Adenine + 5-Methylthio-D-ribose in the cytosol. Methylthioadenosine methylthioribohydrolase (EC 3.2.2.9, 3.2.2.16), encoded by BPNJPA_08345.
Subsystem: S-methyl-5'-thioadenosine degradation IV

- H2O + 5-Methylthioadenosine <=> Adenine + 5-Methylthio-D-ribose in the cytosol. Methylthioadenosine methylthioribohydrolase (EC 3.2.2.9, 3.2.2.16), encoded by BPNJPA_08345.
Subsystem: S-methyl-5'-thioadenosine degradation I

- Phosphate + 5-Methylthioadenosine <=> Adenine + methylthioribose-1-phosphate in the cytosol. S-methyl-5'-thioadenosine:phosphate S-methyl-5-thio-alpha-D-ribosyl-transferase (EC 2.4.2.28), encoded by BPNJPA_04320.
- Phosphate + 5'-Deoxyadenosine => Adenine + 5-Deoxyribose-1-phosphate in the cytosol. 5-deoxyadenosine phosphorylase (EC 2.4.2.28), encoded by BPNJPA_04320.
Subsystem: S-methyl-5'-thioadenosine degradation II

- Phosphate + 5-Methylthioadenosine <=> Adenine + methylthioribose-1-phosphate in the cytosol. S-methyl-5'-thioadenosine:phosphate S-methyl-5-thio-alpha-D-ribosyl-transferase (EC 2.4.2.28), encoded by BPNJPA_04320.
- Phosphate + 5'-Deoxyadenosine => Adenine + 5-Deoxyribose-1-phosphate in the cytosol. 5-deoxyadenosine phosphorylase (EC 2.4.2.28), encoded by BPNJPA_04320.
Subsystem: 5'-deoxyadenosine degradation I

- H2O + NAD + L-Lactaldehyde => 2 H+ + NADH + L-Lactate in the cytosol. (S)-lactaldehyde:NAD+ oxidoreductase (EC 1.2.1.21), no gene assigned.
Subsystem: L-lactaldehyde degradation (aerobic)

- L-Fuculose1-phosphate <=> Glycerone-phosphate + L-Lactaldehyde in the cytosol. L-Fuculose-1-phosphate lactaldehyde-lyase (EC 4.1.2.17), encoded by BPNJPA_12540.
- H2O + NAD + L-Lactaldehyde => 2 H+ + NADH + L-Lactate in the cytosol. (S)-lactaldehyde:NAD+ oxidoreductase (EC 1.2.1.21), no gene assigned.
Subsystem: lactate biosynthesis (archaea)

- NAD + L-Threonine => H+ + NADH + L-2-Amino-acetoacetate in the cytosol. L-Threonine:NAD+ oxidoreductase (EC 1.1.1.103), encoded by BPNJPA_12310.
- NAD + 1-Aminopropan-2-ol <=> H+ + NADH + Aminoacetone in the cytosol. (R)-1-Aminopropan-2-ol:NAD+ oxidoreductase (EC 1.1.1.75), encoded by BPNJPA_05270 or BPNJPA_14010.
Subsystem: aminopropanol phosphate biosynthesis II

- NAD + L-Threonine => H+ + NADH + L-2-Amino-acetoacetate in the cytosol. L-Threonine:NAD+ oxidoreductase (EC 1.1.1.103), encoded by BPNJPA_12310.
Subsystem: L-threonine degradation II

- UDP-L-arabinose <=> UDP-xylose in the cytosol. UDP-L-arabinose 4-epimerase (EC 5.1.3.5), encoded by BPNJPA_06385.
Subsystem: UDP-beta-L-arabinose biosynthesis I (from UDP-alpha-D-xylose)

- NAD + 2,3-Dihydroxy-2,3-dihydrobenzoate <=> H+ + NADH + 2,3-Dihydroxybenzoate in the cytosol. 2,3-dihydro-2,3-dihydroxybenzoate:NAD+ oxidoreductase (EC 1.3.1.28, 1.1.1.109), encoded by BPNJPA_01110.
Subsystem: 2,3-dihydroxybenzoate biosynthesis

- H2O + DPG => Phosphate + 2 H+ + 3-Phosphoglycerate in the cytosol. 2,3-bisphospho-D-glycerate 2-phosphohydrolase (EC 5.4.2.11, 3.1.3.13), no gene assigned.
- 2-Phospho-D-glycerate <=> 3-Phosphoglycerate in the cytosol. 2-Phospho-D-glycerate 2,3-phosphomutase (EC 5.4.2.12), encoded by BPNJPA_06155.
Subsystem: Rapoport-Luebering glycolytic shunt

- ATP + D-Ribulose => H+ + ADP + D-Ribulose5-phosphate in the cytosol. ATP:D-ribulose 5-phosphotransferase (EC 2.7.1.16), encoded by BPNJPA_03965 or BPNJPA_12315.
Subsystem: ribitol degradation

- UDP-galactose + Undecaprenylphosphate <=> UMP + alpha-D-Galactosyl-diphosphoundecaprenol in the cytosol. UDP galactose:undecaprenyl-phosphate galactose phosphotransferase (EC 2.7.8.6), encoded by BPNJPA_10060 or BPNJPA_10100.
Subsystem: succinoglycan biosynthesis

- UDP-galactose + Undecaprenylphosphate <=> UMP + alpha-D-Galactosyl-diphosphoundecaprenol in the cytosol. UDP galactose:undecaprenyl-phosphate galactose phosphotransferase (EC 2.7.8.6), encoded by BPNJPA_10060 or BPNJPA_10100.
Subsystem: Salmonella enterica serotype O:4 O antigen biosynthesis (group B1)

- UDP-galactose + Undecaprenylphosphate <=> UMP + alpha-D-Galactosyl-diphosphoundecaprenol in the cytosol. UDP galactose:undecaprenyl-phosphate galactose phosphotransferase (EC 2.7.8.6), encoded by BPNJPA_10060 or BPNJPA_10100.
Subsystem: Salmonella enterica serotype O:8 O antigen biosynthesis